iZM4_478 (danlab-uw/zmRBA): Membrane Lipid Metabolism
Organism: Zymomonas mobilis subsp. mobilis ZM4 = ATCC 31821
5 reactions and 8 genes.

reaction | equation | compartment | EC | gene rule | PMID
acetyl-CoA carboxylase | Acetyl-CoA + ATP + Bicarbonate → ADP + H+ + Malonyl-CoA + Phosphate | cytoplasm | 6.4.1.2 | ZMO0583 and ZMO0599 and ZMO0735 and ZMO0736 | -
Malonyl-CoA-ACP transacylase | acyl carrier protein + Malonyl-CoA ⇌ CoA + Malonyl-[acyl-carrier protein] | cytoplasm | 2.3.1.39 | ZMO1223 and ZMO1279 | -
beta-ketoacyl-ACP synthase | Acetyl-ACP + H+ + Malonyl-[acyl-carrier protein] → acyl carrier protein + Acetoacetyl-ACP + CO2 | cytoplasm | 2.3.1.41 | ZMO1278 | -
Acetyl-CoA ACP transacylase | acyl carrier protein + Acetyl-CoA ⇌ Acetyl-ACP + CoA | cytoplasm | 2.3.1.38 | ZMO1279 and ZMO1899 | -
beta-ketoacyl-ACP synthase (2) | Acetyl-CoA + H+ + Malonyl-[acyl-carrier protein] → Acetoacetyl-ACP + CO2 + CoA | cytoplasm | 2.3.1.180 | ZMO1899 | -